Primary bile acid biosynthesis in Bifidobacterium animalis subsp. lactis BLC1
Subsystem of Path2Models BMID000000142006, a genome-scale metabolic model of Bifidobacterium animalis subsp. lactis BLC1. It holds 2 reactions and 1 gene.
The model assigns no subsystems; reactions are grouped by the KEGG pathway of their KEGG reaction, so a group may be only a fragment of its pathway. Arrows are two-way because the pipeline did not curate directions.

1. Glycocholate amidohydrolase, EC 3.5.1.24
   glycocholate + H2O <-> glycine + cholate  (intracellular)
   Genes: BLC1_0823

2. Taurocholate amidohydrolase, EC 3.5.1.24
   H2O + Taurocholate <-> taurine + cholate  (intracellular)
   Genes: BLC1_0823